AGORA2 Streptococcus pneumoniae GA43265: Inositol phosphate metabolism
Organism: Streptococcus pneumoniae GA43265
3 reactions and 1 gene.

reaction | equation | compartment | EC | gene rule | PMID
Myo-Inositol 1-Phosphatase | H2O + 1D-myo-inositol 1-phosphate(2-) → myo-inositol + phosphate | cytosol | 3.1.3.25 | SPAR77_RS09685 | -
Myo-Inositol 3-Phosphatase | H2O + 1D-myo-inositol 3-phosphate(2-) → myo-inositol + phosphate | cytosol | 3.1.3.25 | SPAR77_RS09685 | -
Myo-Inositol 4-Phosphatase | H2O + 1D-myo-inositol 4-phosphate(2-) → myo-inositol + phosphate | cytosol | 3.1.3.25 | SPAR77_RS09685 | -